Arginine and proline metabolism in Alistipes putredinis DSM 17216
Subsystem of AGORA 1.03 Alistipes putredinis DSM 17216, a genome-scale metabolic model of Alistipes putredinis DSM 17216. It holds 6 reactions and 6 genes.

reaction | equation | compartment | EC | gene rule | PMID
ARGDA: Arginine deiminase | L-argininium(1+) + Water → L-citrulline + Ammonium | cytosol | - | g.1522.peg.2215 | -
ARGDC: arginine decarboxylase | L-argininium(1+) + proton → agmatinium(2+) + carbon dioxide | cytosol | 4.1.1.19 | g.1522.peg.942 | -
AGMT: agmatinase | agmatinium(2+) + Water → Putrescine + Urea | cytosol | 3.5.3.11 | g.1522.peg.1085 | -
EHGLAT: L-Erythro-4-Hydroxyglutamate:2-Oxoglutarate Aminotransferase | 2-Oxoglutarate + erythro-4-hydroxy-L-glutamate(1-) → 4-hydroxy-2-oxoglutarate(2-) + L-glutamate(1-) | cytosol | 2.6.1.23 | g.1522.peg.512 or g.1522.peg.1521 | -
P5CRyr: L-ProlineNADP+ 5-oxidoreductase | Nicotinamide adenine dinucleotide phosphate + L-proline ⇌ 1-Pyrroline-5-carboxylate + 2 proton + Nicotinamide adenine dinucleotide phosphate - reduced | cytosol | - | g.1522.peg.671 | -
PRO1x: L-ProlineNAD+ 5-Oxidoreductase | Nicotinamide adenine dinucleotide + L-proline → 1-Pyrroline-5-carboxylate + 2 proton + Nicotinamide adenine dinucleotide - reduced | cytosol | 1.5.1.2, 1.5.99.8 | g.1522.peg.671 | -